Lipopolysaccharide biosynthesis in Bordetella hinzii OH87 BAL007II
Subsystem of AGORA2 Bordetella hinzii OH87 BAL007II, a genome-scale metabolic model of Bordetella hinzii OH87 BAL007II, version 2.01. It holds 30 reactions and 18 genes.

1. 3-deoxy-D-manno-octulosonic-acid 8-phosphate synthease, reversible (KDOPSr), EC 2.5.1.55
   D-Arabinose 5-phosphate + H2O + Phosphoenolpyruvate ⇌ 3-Deoxy-D-manno-octulosonate 8-phosphate + phosphate  (cytosol)
   Genes: g.240068.CDS.4589

2. 3-deoxy-manno-octulosonate-8-phosphatase (KDOPP), EC 3.1.3.45
   H2O + 3-Deoxy-D-manno-octulosonate 8-phosphate → 3-Deoxy-D-manno-2-octulosonate + phosphate  (cytosol)
   Genes: g.240068.CDS.3637

3. 3-deoxy-manno-octulosonate cytidylyltransferase (KDOCT2), EC 2.7.7.38
   CTP + 3-Deoxy-D-manno-2-octulosonate → CMP-3-deoxy-D-manno-octulosonate + Diphosphate  (cytosol)
   Genes: g.240068.CDS.4157 or g.240068.CDS.458

4. 3-deoxy-D-manno-octulosonic acid transferase (CDOSKT), EC 2.4.99.13
   CMP-3-deoxy-D-manno-octulosonate + KDO-lipid IV(A) ⇌ CMP + H+ + KDO(2)-lipid IV(A)  (cytosol)

5. Endotoxin Synthesis (lauroyl transferase) (EDTXS1), EC 2.3.1.-
   Dodecanoyl-ACP (n-C12:0ACP) + KDO(2)-lipid IV(A) → acyl carrier protein + KDO(2)-lipid IV(A) with laurate  (cytosol)
   Genes: g.240068.CDS.2065 or g.240068.CDS.2212

6. Endotoxin Synthesis (myristoyl transferase) (EDTXS2), EC 2.3.1.-
   KDO(2)-lipid IV(A) with laurate + Myristoyl-ACP (n-C14:0ACP) → acyl carrier protein + KDO(2)-lipid (A)  (cytosol)

7. heptosyltransferase I (LPS core synthesis) (HEPT1), EC 2.4.1.-
   ADP-L-glycero-D-manno-heptose + KDO(2)-lipid (A) → ADP + H+ + heptosyl-kdo2-lipidA  (cytosol)
   Genes: g.240068.CDS.2321

8. heptosyltransferase II (LPS core synthesis) (HEPT2), EC 2.4.1.-
   ADP-L-glycero-D-manno-heptose + heptosyl-kdo2-lipidA → ADP + H+ + heptosyl-heptosyl-kdo2-lipidA  (cytosol)
   Genes: g.240068.CDS.1044 or g.240068.CDS.1894 or g.240068.CDS.4379

9. LPS heptose kinase I (LPS core synthesis) (HEPK1), EC 2.7.1.166
   ATP + heptosyl-heptosyl-kdo2-lipidA → ADP + H+ + phospho-heptosyl-heptosyl-kdo2-lipidA  (cytosol)

10. heptosyltransferase III (LPS core synthesis) (HEPT3), EC 2.4.1.-
   ADP-L-glycero-D-manno-heptose + phospho-heptosyl-heptosyl-kdo2-lipidA → ADP + H+ + heptosyl-phospho-heptosyl-heptosyl-kdo2-lipidA  (cytosol)

11. LPS heptose kinase II (LPS core synthesis) (HEPK2), EC 2.7.1.167
   ATP + heptosyl-phospho-heptosyl-heptosyl-kdo2-lipidA → ADP + H+ + phospho-heptosyl-phospho-heptosyl-heptosyl-kdo2-lipidA  (cytosol)

12. 3-deoxy-D-manno-octulosonic acid transferase III (LPS core biosynthesis) (MOAT3C), EC 2.4.99.12
   CMP-3-deoxy-D-manno-octulosonate + phospho-heptosyl-phospho-heptosyl-heptosyl-kdo2-lipidA → CMP + H+ + kdo-phospho-heptosyl-phospho-heptosyl-heptosyl-kdo2-lipidA  (cytosol)

13. rhamnosyltransferase I (LPS core biosynthesis) (RHAT1), EC 2.4.1.-
   dTDP-L-rhamnose + kdo-phospho-heptosyl-phospho-heptosyl-heptosyl-kdo2-lipidA → dTDP + H+ + inner core oligosaccharide lipid A (E coli)  (cytosol)

14. glucosyltransferase I (LPS core synthesis) (GLCTR1), EC 2.4.1.-
   inner core oligosaccharide lipid A (E coli) + UDPglucose → glucosyl-inner core oligosaccharide lipid A + H+ + UDP  (cytosol)

15. galactosyltransferase I (LPS core synthesis) (GALT1), EC 2.4.1.-
   glucosyl-inner core oligosaccharide lipid A + UDPglucose → galactosyl-glucosyl-inner core oligosaccharide lipid A + H+ + UDP  (cytosol)

16. glucosyltransferase II (LPS core synthesis) (GLCTR2), EC 2.4.1.-
   galactosyl-glucosyl-inner core oligosaccharide lipid A + UDPglucose → glucosyl-galactosyl-glucosyl-inner core oligosaccharide lipid A + H+ + UDP  (cytosol)

17. glucosyltransferase III (LPS core synthesis) (GLCTR3), EC 2.4.1.-
   glucosyl-galactosyl-glucosyl-inner core oligosaccharide lipid A + UDPglucose → glucosyl-glucosyl-galactosyl-glucosyl-inner core oligosaccharide lipid A + H+ + UDP  (cytosol)

18. heptosyltransferase IV (LPS core synthesis) (HEPT4), EC 2.4.1.56
   ADP-L-glycero-D-manno-heptose + glucosyl-glucosyl-galactosyl-glucosyl-inner core oligosaccharide lipid A → ADP + core oligosaccharide lipid A + H+  (cytosol)

19. 3-deoxy-D-manno-octulosonic acid transferase (MOAT), EC 2.4.99.12
   CMP-3-deoxy-D-manno-octulosonate + 2,3,23-Tetrakis(beta-hydroxymyristoyl)-D-glucosaminyl-1,6-beta-D-glucosamine 1,4-bisphosphate → CMP + H+ + KDO-lipid IV(A)  (cytosol)

20. sedoheptulose 7-phosphate isomerase (reversible) (S7PIr), EC 5.3.1.-
   Sedoheptulose 7-phosphate ⇌ D-Glycero-D-manno-heptose 7-phosphate  (cytosol)

21. D-glycero-D-manno-heptose 7-phosphate kinase (GMHEPK), EC 2.7.1.167, 2.7.7.70
   ATP + D-Glycero-D-manno-heptose 7-phosphate → ADP + D-Glycero-D-manno-heptose 1,7-bisphosphate + H+  (cytosol)

22. D-glycero-D-manno-heptose 1,7-bisphosphate phosphatase (GMHEPPA), EC 3.1.3.82, 3.1.3.83
   D-Glycero-D-manno-heptose 1,7-bisphosphate + H2O → D-Glycero-D-manno-heptose 1-phosphate + phosphate  (cytosol)
   Genes: g.240068.CDS.1050

23. D-glycero-D-manno-hepose 1-phosphate adenyltransferase (GMHEPAT), EC 2.7.1.167, 2.7.7.70
   ATP + D-Glycero-D-manno-heptose 1-phosphate + H+ → ADP-D-glycero-D-manno-heptose + Diphosphate  (cytosol)

24. ADP-D-glycero-D-manno-heptose epimerase (AGMHE), EC 5.1.3.20
   ADP-D-glycero-D-manno-heptose → ADP-L-glycero-D-manno-heptose  (cytosol)
   Genes: g.240068.CDS.4460

25. dTDP-4-dehydrorhamnose reductase, reversible (TDPDRRr), EC 1.1.1.133
   dTDP-4-dehydro-6-deoxy-L-mannose(2-) + H+ + NADPH ⇌ dTDP-L-rhamnose + NADP+  (cytosol)
   Genes: g.240068.CDS.2750 or g.240068.CDS.2750

26. UDP-3-O-acetylglucosamine deacetylase (UHGADA), EC 3.5.1.108
   H2O + UDP-3-O-(3-hydroxytetradecanoyl)-N-acetylglucosamine → Acetate + UDP-3-O-(3-hydroxytetradecanoyl)-D-glucosamine  (cytosol)
   Genes: g.240068.CDS.4316

27. UDP-3-O-(3-hydroxymyristoyl)glucosamine acyltransferase (U23GAAT), EC 2.3.1.191
   (R)-3-Hydroxytetradecanoyl-[acyl-carrier protein] + UDP-3-O-(3-hydroxytetradecanoyl)-D-glucosamine → acyl carrier protein + H+ + UDP-2,3-bis(3-hydroxytetradecanoyl)glucosamine  (cytosol)
   Genes: g.240068.CDS.140

28. Lipid A disaccaride synthase (LPADSS), EC 2.4.1.182
   2,3-Bis(3-hydroxytetradecanoyl)-beta-D-glucosaminyl 1-phosphate + UDP-2,3-bis(3-hydroxytetradecanoyl)glucosamine → H+ + Lipid A Disaccharide + UDP  (cytosol)
   Genes: g.240068.CDS.910

29. Tetraacyldisaccharide 4kinase (TDSK), EC 2.7.1.130
   ATP + Lipid A Disaccharide → ADP + H+ + 2,3,23-Tetrakis(beta-hydroxymyristoyl)-D-glucosaminyl-1,6-beta-D-glucosamine 1,4-bisphosphate  (cytosol)
   Genes: g.240068.CDS.4250

30. UDP-sugar hydrolase (USHD), EC 3.6.1.45
   H2O + UDP-2,3-bis(3-hydroxytetradecanoyl)glucosamine → 2 H+ + 2,3-Bis(3-hydroxytetradecanoyl)-beta-D-glucosaminyl 1-phosphate + UMP  (cytosol)
   Genes: g.240068.CDS.106

Genes: g.240068.CDS.4460, g.240068.CDS.2065, g.240068.CDS.2212, g.240068.CDS.1050, g.240068.CDS.2321, g.240068.CDS.1044, g.240068.CDS.1894, g.240068.CDS.4379, g.240068.CDS.4157, g.240068.CDS.458, g.240068.CDS.3637, g.240068.CDS.4589, g.240068.CDS.910, g.240068.CDS.2750, g.240068.CDS.4250, g.240068.CDS.140, g.240068.CDS.4316, g.240068.CDS.106